Peroxisome - Citrobacter sp. TBCP-5362
KEGG pathway ciq04146
Organism: Citrobacter sp. TBCP-5362 (Prokaryotes > Bacteria > Enterobacteria > Citrobacter)
Genes are placed on KEGG's reference pathway by orthology. The organism may not use every step.
Only part of this genome's gene assignments is listed here.
Class: Cellular Processes > Transport and catabolism

[Genes]
fadD (FD428_09505): long-chain-fatty-acid---CoA ligase [K01897; EC 6.2.1.3]
nudC (FD428_20290): NAD+ diphosphatase [K03426; EC 3.6.1.22]
sodB (FD428_11755): superoxide dismutase, Fe-Mn family [K04564; EC 1.15.1.1]
sodA (FD428_20745): superoxide dismutase, Fe-Mn family [K04564; EC 1.15.1.1]
sodC (FD428_11710): superoxide dismutase, Cu-Zn family [K04565; EC 1.15.1.1]
